Alternate carbon metabolism in Saccharomyces cerevisiae S288C
Subsystem of Model Exported from COBRA Toolbox (hongzhonglu/yeast_GEM_multi_omics_analysis), a genome-scale metabolic model of Saccharomyces cerevisiae S288C. It holds 6 reactions and 2 genes.

1. 4-nitrophenyl phosphate phosphohydrolase (r_4220)
   H2O + 4-nitrophenyl phosphate <=> H+ + phosphate + 4-nitrophenol  (cytoplasm)
   Genes: PHO13
   Note: added after new annotation (PR #142)

2. beta-glucosidase (methyl-alpha-D-glucoside) (r_4390)
   H2O + methyl alpha-D-glucopyranoside <=> D-glucose + methanol  (cytoplasm)

3. arabinose reductase (D-arabinose) (r_4491)
   D-arabinose + H+ + NADPH => NADP(+) + D-arabinitol  (cytoplasm)
   Note: added after the Biolog update (PR #149); D-arabinose_C Source

4. D-arabinose 1-dehydrogenase (NADP) (r_0321)
   D-arabinose + NADP(+) => D-arabinono-1,4-lactone + H+ + NADPH  (cytoplasm)
   Genes: ARA1

5. Carboxylic ester hydrolases (r_4569)
   acetate + H+ + Hydroquinone => H2O + 4-hydroxyphenyl acetate  (cytoplasm)
   Note: metabolites observed in metabolomics data (PR #156)

6. 3-oxopropanoate carboxy-lyase (r_4575)
   H+ + 3-oxopropanoate => acetaldehyde + CO2  (cytoplasm)
   Note: metabolites observed in metabolomics data (PR #156)